Purine metabolism in Cutibacterium acnes
Subsystem of 1747.94 (emmamglass/PATHGENN), a genome-scale metabolic model of Cutibacterium acnes. It holds 81 reactions and 71 genes.
The model file names no subsystems; reactions are grouped by the subsystem or pathway that their identifiers have in BiGG, VMH, KEGG or MetaCyc, so a group may be only a fragment of its pathway.
The model names genes by KEGG entries, such as cacn:RN83_05490. These are probably homologs, not this organism's own genes.

- GDP + trdrd ⇌ dGDP + H2O + trdox in the cytosol. 2'-Deoxyguanosine 5'-diphosphate:oxidized-thioredoxin (EC 1.17.4.1), encoded by cacn:RN83_05490 or pac:PPA2121 or pac:PPA2122 or nbv:T478_1341.
- ATP + H+ + dGMP ⇌ ADP + dGDP in the cytosol. Dgmp Phosphotransferase (EC 2.7.4.12, 2.7.4.8), encoded by plak:A1s21155_03550 or pad:TIIST44_08680.
- ATP + dGDP ⇌ dGTP + ADP in the cytosol. Dgdp Phosphotransferase (EC 2.7.4.6), encoded by pac:PPA0823.
- H2O + dGTP → PPi + 2 H+ + dGMP in the cytosol. 2'-Deoxyguanosine 5'-triphosphate diphosphohydrolase (EC 3.6.1.-, 3.6.1.19), encoded by pad:TIIST44_07480 or cst:CLOST_0588 or pac:PPA1673.
- dGMP + H2O → Deoxyguanosine + Phosphate in the cytosol. 2'-Deoxyguanosine 5'-monophosphate phosphohydrolase (EC 3.1.3.5), encoded by pac:PPA2097 or mprt:ET475_05885 or orm:HTY61_18995 or cet:B8281_00680 or bln:Blon_2163 or aez:C3E78_14010 or pad:TIIST44_03175 or bana:BARAN1_0251.
- H2O + dGTP ⇌ Deoxyguanosine + H+ + Triphosphate in the cytosol. dGTP triphosphohydrolase (EC 3.1.5.1), encoded by pad:TIIST44_09865.
- Phosphoenolpyruvate + H+ + dGDP ⇌ Pyruvate + dGTP in the cytosol. dATP:pyruvate O2-phosphotransferase (EC 2.7.1.40), encoded by pad:TIIST44_10595.
- GDP + Phosphoenolpyruvate + H+ ⇌ Pyruvate + GTP in the cytosol. GTP:pyruvate 2-O-phosphotransferase (EC 2.7.1.40), encoded by pad:TIIST44_10595.
- Phosphoenolpyruvate + H+ + dADP ⇌ Pyruvate + dATP in the cytosol. dATP:pyruvate 2-O-phosphotransferase (EC 2.7.1.40), encoded by pad:TIIST44_10595.
- ATP + dADP ⇌ dATP + ADP in the cytosol. Dadp Phosphotransferase (EC 2.7.4.6), encoded by pac:PPA0823.
- ADP + trdrd ⇌ dADP + H2O + trdox in the cytosol. 2'-Deoxyadenosine 5'-diphosphate:oxidized-thioredoxin (EC 1.17.4.1), encoded by cacn:RN83_05490 or pac:PPA2121 or pac:PPA2122 or nbv:T478_1341.
- ATP + H+ + dAMP ⇌ ADP + dADP in the cytosol. Atp:Damp Phosphotransferase (EC 2.7.4.11, 2.7.4.3), encoded by cacn:RN83_09465.
- H2O + AMP → Adenosine + Phosphate in the cytosol. 5'-Nucleotidase (EC 3.1.3.5), encoded by pac:PPA2097 or mprt:ET475_05885 or orm:HTY61_18995 or cet:B8281_00680 or bln:Blon_2163 or aez:C3E78_14010 or pad:TIIST44_03175 or bana:BARAN1_0251.
- Phosphate + Adenosine ⇌ Adenine + Ribose 1-phosphate in the cytosol. Purine Nucleoside Phosphorylase (EC 2.4.2.1), encoded by pad:TIIST44_01430.
- Adenine + PRPP → PPi + AMP + H+ in the cytosol. ADENPRIBOSYLTRAN-RXN (EC 2.4.2.7, 2.4.2.8), encoded by syf:Synpcc7942_2454 or cacn:RN83_01780 or pad:TIIST44_08815.
- Adenine + deoxyribose-1-phosphate → Phosphate + Deoxyadenosine in the cytosol. Deoxyadenosine:orthophosphate ribosyltransferase (EC 2.4.2.1), encoded by pad:TIIST44_01430.
- H2O + H+ + Deoxyadenosine ⇌ NH3 + Deoxyinosine in the cytosol. Deoxyadenosine Aminohydrolase (EC 3.5.4.4), encoded by pad:TIIST44_04180.
- H2O + Adenosine ⇌ Adenine + beta-D-Ribofuranose in the cytosol. N-Ribosyladenine Ribohydrolase (EC 3.2.2.1, 3.2.2.7), encoded by cacn:RN83_10600.
- H2O + Inosine ⇌ HYXN + beta-D-Ribofuranose in the cytosol. Inosinase (EC 3.2.2.1, 3.2.2.2), encoded by cacn:RN83_10600.
- HYXN + Ribose 1-phosphate → Phosphate + Inosine in the cytosol. Inosine:Phosphate Alpha-D-Ribosyltransferase (EC 2.4.2.1, 2.4.2.15), encoded by pad:TIIST44_01430.
- IMP + H2O ⇌ Inosine + Phosphate in the cytosol. 5'-AMP nucleotidase (EC 3.1.3.5, 3.1.3.99), encoded by pac:PPA2097 or mprt:ET475_05885 or orm:HTY61_18995 or cet:B8281_00680 or bln:Blon_2163 or aez:C3E78_14010 or pad:TIIST44_03175 or bana:BARAN1_0251.
- H2O + H+ + Adenosine ⇌ NH3 + Inosine in the cytosol. Adenosine Deaminase (EC 3.5.4.4), encoded by pad:TIIST44_04180.
- HYXN + deoxyribose-1-phosphate → Deoxyinosine + Phosphate in the cytosol. Deoxyinosine:orthophosphate ribosyltransferase (EC 2.4.2.1, 2.4.2.4), encoded by pad:TIIST44_01430.
- PRPP + HYXN → PPi + H+ + IMP in the cytosol. Hypoxanthine Phosphoribosyltransferase (EC 2.4.2.8), encoded by cacn:RN83_01780.
- L-Aspartate + GTP + IMP → Adenylosuccinate + Phosphate + GDP + 2 H+ in the cytosol. ADENYLOSUCCINATE-SYNTHASE-RXN (EC 6.3.4.4), encoded by pad:TIIST44_02750.
- Adenylosuccinate ⇌ AMP + Fumarate in the cytosol. 6-N-(1,2-dicarboxyethyl)AMP AMP-lyase (EC 4.3.2.2), encoded by pac:PPA1992.
- SAICAR ⇌ Fumarate + AICAR in the cytosol. 6-N-(1,2-Dicarboxyethyl)Amp Amp-Lyase (EC 4.3.2.2), encoded by pac:PPA1992.
- 10-Formyltetrahydrofolate + AICAR ⇌ FAICAR + Tetrahydrofolate in the cytosol. 10-Formyltetrahydrofolate:5'-phosphoribosyl-5-amino-4- (EC 2.1.2.3), encoded by cacn:RN83_09060.
- 10-Formyltetrahydrofolate + GAR ⇌ H+ + Tetrahydrofolate + N-Formyl-GAR in the cytosol. Phosphoribosylglycinamide Formyltransferase (EC 2.1.2.2), encoded by pad:TIIST44_01560.
- N-Formyl-GAR + H2O + ATP + L-Glutamine → ADP + Phosphate + L-Glutamate + H+ + 5'-Phosphoribosylformylglycinamidine in the cytosol. Phosphoribosylformylglycinamidine Synthase (EC 6.3.5.3), encoded by opr:Ocepr_0685.
- 5'-Phosphoribosylformylglycinamidine + ATP ⇌ AIR + ADP + Phosphate + H+ in the cytosol. Phosphoribosylformylglycinamidine Cyclo-Ligase (EC 6.3.3.1), encoded by pad:TIIST44_02625.
- ATP + H2CO3 + AIR → 5-phosphoribosyl-5-carboxyaminoimidazole + ADP + Phosphate + 2 H+ in the cytosol. 5-Amino-1-(5-Phospho-D-Ribosyl)Imidazole:Carbon-Dioxide Ligase (Adp-Forming) (EC 6.3.4.18), encoded by pad:TIIST44_01330.
- FAICAR → H2O + IMP in the cytosol. IMP 1,2-hydrolase (decyclizing) (EC 2.1.2.3, 3.5.4.10), encoded by cacn:RN83_09060.
- H2O + NAD + IMP ⇌ NADH + H+ + XMP in the cytosol. IMP dehydrogenase (EC 1.1.1.205), encoded by pac:PPA1767 or pcn:TIB1ST10_03655 or pac:PPA1768.
- XMP + H2O → Xanthosine + Phosphate in the cytosol. Xanthosine 5'-Phosphate Phosphohydrolase (EC 3.1.3.5), encoded by pac:PPA2097 or mprt:ET475_05885 or orm:HTY61_18995 or cet:B8281_00680 or bln:Blon_2163 or aez:C3E78_14010 or pad:TIIST44_03175 or bana:BARAN1_0251.
- H2O + Xanthosine ⇌ D-Ribose + XAN in the cytosol. RXN0-363 (EC 3.2.2.1, 3.2.2.8), encoded by cacn:RN83_10600.
- XAN + PRPP → PPi + H+ + XMP in the cytosol. Xmp:Pyrophosphate Phosphoribosyltransferase (EC 2.4.2.22, 2.4.2.8), encoded by cpaf:C6V80_01395 or cacn:RN83_01780.
- ATP + NH3 + XMP → PPi + AMP + 3 H+ + GMP in the cytosol. Gmp Synthetase (EC 6.3.4.1, 6.3.5.2), encoded by pak:HMPREF0675_4821 or pei:H9L10_09705.
- GMP + H2O ⇌ Guanosine + Phosphate in the cytosol. 5'-AMP nucleotidase (EC 3.1.3.5), encoded by pac:PPA2097 or mprt:ET475_05885 or orm:HTY61_18995 or cet:B8281_00680 or bln:Blon_2163 or aez:C3E78_14010 or pad:TIIST44_03175 or bana:BARAN1_0251.
- H2O + Guanosine ⇌ Guanine + beta-D-Ribofuranose in the cytosol. Guanosine ribohydrolase (EC 3.2.2.1), encoded by cacn:RN83_10600.
- Guanine + PRPP → PPi + H+ + GMP in the cytosol. Diphosphate 5-Phospho-Alpha-D-Ribosyltransferase (EC 2.4.2.22, 2.4.2.7, 2.4.2.8), encoded by syf:Synpcc7942_2454 or cpaf:C6V80_01395 or cacn:RN83_01780 or pad:TIIST44_08815.
- ATP + H+ + GMP ⇌ ADP + GDP in the cytosol. Guanylate Kinase (EC 2.7.4.8), encoded by plak:A1s21155_03550 or pad:TIIST44_08680.
- deoxyribose-1-phosphate + Guanine → Phosphate + Deoxyguanosine in the cytosol. Deoxyguanosine:orthophosphate ribosyltransferase (EC 2.4.2.1, 2.4.2.4), encoded by pad:TIIST44_01430.
- Guanine + Ribose 1-phosphate → Phosphate + Guanosine in the cytosol. Purine Nucleoside Phosphorylase (EC 2.4.2.1, 2.4.2.15), encoded by pad:TIIST44_01430.
- H2O + H+ + Guanine → NH3 + XAN in the cytosol. Guanine Deaminase (EC 3.5.4.3), encoded by rru:Rru_A0650.
- XAN + Ribose 1-phosphate → Phosphate + Xanthosine in the cytosol. Xanthosine:Orthophosphate Ribosyltransferase (EC 2.4.2.-, 2.4.2.1), encoded by pad:TIIST44_01430.
- H2O + ATP + L-Glutamine + XMP → PPi + AMP + L-Glutamate + 3 H+ + GMP in the cytosol. GMP synthase (EC 6.3.5.2), encoded by pak:HMPREF0675_4821 or pei:H9L10_09705.
- dAMP + H2O → Deoxyadenosine + Phosphate in the cytosol. 2'-Deoxyadenosine 5'-monophosphate phosphohydrolase (EC 3.1.3.5), encoded by pac:PPA2097 or mprt:ET475_05885 or orm:HTY61_18995 or cet:B8281_00680 or bln:Blon_2163 or aez:C3E78_14010 or pad:TIIST44_03175 or bana:BARAN1_0251.
- 5-Amino-4-imidazolecarboxyamide + PRPP → AICAR + PPi + H+ in the cytosol. 1-(5'-Phosphoribosyl)-5-Amino-4-Imidazolecarboxamide:Pyrophosphate Phosphoribosyltransferase (EC 2.4.2.7), encoded by syf:Synpcc7942_2454 or pad:TIIST44_08815.
- APS + PPi → Sulfate + ATP in the cytosol. Sulfate Adenylyltransferase (EC 2.7.7.4), encoded by brk:CWS35_01960 or aol:S58_11700 or nio:NITINOP_1277 or dvn:HQ394_03370 or rop:ROP_09870.
- ATP + APS ⇌ 3-phosphoadenylylsulfate + ADP + H+ in the cytosol. Adenylylsulfate Kinase (EC 2.7.1.25), encoded by brk:CWS35_01960 or aol:S58_11700 or nio:NITINOP_1277 or dvn:HQ394_03370 or rop:ROP_09870.
- ADP + 2 H+ + Carbamoylphosphate → ATP + CO2 + NH3 in the cytosol. ATP:carbamate phosphotransferase (EC 2.7.2.2), encoded by pad:TIIST44_11540.
- ATP + IDP ⇌ ADP + ITP in the cytosol. ATP:IDP phosphotransferase (EC 2.7.4.6), encoded by pac:PPA0823.
- H2O + ITP → PPi + 2 H+ + IMP in the cytosol. Inosine 5'-triphosphate pyrophosphohydrolase (EC 3.6.1.-, 3.6.1.19, 3.6.1.8), encoded by pad:TIIST44_07480 or cst:CLOST_0588 or pac:PPA1673.
- →. ATP:ADP phosphatransferase, encoded by pac:PPA0823. Closed in the default model.
- ATP + GDP ⇌ ADP + GTP in the cytosol. Gdp Phosphotransferase (EC 2.7.4.6), encoded by pac:PPA0823.
- dIDP + ATP ⇌ dITP + ADP in the cytosol. Atp:Didp Phosphotransferase (EC 2.7.4.6), encoded by pac:PPA0823.
- H2O + dITP → dIMP + PPi + 2 H+ in the cytosol. 2'-Deoxyinosine-5'-triphosphate pyrophosphohydrolase (EC 3.6.1.-, 3.6.1.19), encoded by pad:TIIST44_07480 or cst:CLOST_0588 or pac:PPA1673.
- ATP → cAMP + PPi + H+ in the cytosol. Adenylate Cyclase, Nucleus (EC 4.6.1.1), encoded by msl:Msil_1887 or emx:FKV68_21460 or mmic:RN08_1798 or lfs:HFV01_24045 or bof:FQV39_14950 or aba:Acid345_2395 or pser:ABRG53_2269 or fre:Franean1_6440.
- GTP → cGMP + PPi + H+ in the cytosol. Guanylate Cyclase, Nucleus (EC 4.6.1.1, 4.6.1.2), encoded by msl:Msil_1887 or emx:FKV68_21460 or mmic:RN08_1798 or lfs:HFV01_24045 or bof:FQV39_14950 or aba:Acid345_2395 or pser:ABRG53_2269 or fre:Franean1_6440.
- H2O + L-Glutamine + PRPP → 5-Phosphoribosylamine + PPi + L-Glutamate + H+ in the cytosol. Glutamine Ribosylpyrophosphate 5-Phosphate Amidotransferase (EC 2.4.2.14), encoded by pad:TIIST44_02630.
- ATP + Glycine + 5-Phosphoribosylamine → GAR + ADP + Phosphate + H+ in the cytosol. Phosphoribosylglycinamide Synthetase (EC 6.3.4.13), encoded by pad:TIIST44_02745.
- H2O + GTP → PPi + 2 H+ + GMP in the cytosol. GTP diphosphohydrolase (diphosphate-forming) (EC 3.6.1.19, 3.6.1.8), encoded by pad:TIIST44_07480 or cst:CLOST_0588 or pac:PPA1673.
- ATP + AMP + H+ ⇌ 2 ADP in the cytosol. Adenylokinase (EC 2.7.4.3), encoded by cacn:RN83_09465.
- H2O + ATP → ADP + Phosphate + H+ in the cytosol. 3.6.4.9-RXN (EC 3.6.1.15, 3.6.1.3, 3.6.1.5), encoded by cdrk:B9W14_13445 or cacn:RN83_04005 or cacn:RN83_11510 or lfp:Y981_01885.
- 2',3'-Cyclic GMP + H2O ⇌ Gp + H+ in the cytosol. 2',3'-Cyclic GMP 3'-nucleotidohydrolase (EC 3.1.4.16), encoded by pad:TIIST44_02155 or dge:Dgeo_0627.
- H2O + Gp → Phosphate + Guanosine in the cytosol. 3'-nucleotidase (GMP) (EC 3.1.3.6), encoded by pad:TIIST44_02155 or dge:Dgeo_0627.
- 2',3'-Cyclic AMP + H2O ⇌ 3'-AMP + H+ in the cytosol. 2',3'-Cyclic AMP 3'-nucleotidohydrolase (EC 3.1.4.16), encoded by pad:TIIST44_02155 or dge:Dgeo_0627.
- H2O + 3'-AMP → Phosphate + Adenosine in the cytosol. 3'-Adenosine monophosphate phosphohydrolase (EC 3.1.3.6), encoded by pad:TIIST44_02155 or dge:Dgeo_0627.
- ATP + GTP ⇌ AMP + 2 H+ + Guanosine 5'-triphosphate,3'-diphosphate in the cytosol. Gtp Diphosphokinase (EC 2.7.6.5), encoded by pad:TIIST44_08805.
- Guanosine 5'-triphosphate,3'-diphosphate + H2O → Guanosine 3',5'-bis(diphosphate) + Phosphate + H+ in the cytosol. Guanosine-5'-Triphosphate,3'-Diphosphate Pyrophosphatase (EC 3.6.1.11, 3.6.1.40), encoded by pad:TIIST44_07505 or teh:GKE56_16120.
- H2O + Guanosine 3',5'-bis(diphosphate) → PPi + GDP in the cytosol. Guanosine-3',5'-bis(diphosphate) 3'-pyrophosphohydrolase (EC 3.1.7.2), encoded by pad:TIIST44_08805.
- 5'-Phosphoribosyl-4-carboxy-5-aminoimidazole → 5-phosphoribosyl-5-carboxyaminoimidazole + H+ in the cytosol. 5-carboxyamino-1-(5-phospho-D-ribosyl)imidazole carboxymutase (EC 5.4.99.18), encoded by pac:PPA1701.
- ATP + APS → AppppA + Sulfate + H+ in the cytosol. APS:ATP adenylyltransferase (EC 2.7.7.53), encoded by pad:TIIST44_09245.
- H2O + AppppA ⇌ ATP + AMP + H+ in the cytosol. P1,P4-Bis(5'-Adenosyl)-Tetraphosphate Adenylohydrolase (EC 3.6.1.17, 3.6.1.61), encoded by tth:TT_C1859.
- ATP + ADP → Phosphate + H+ + AppppA in the cytosol. ADP:ATP adenylyltransferase (EC 2.7.7.53), encoded by pad:TIIST44_09245.
- ATP + L-Aspartate + 5'-Phosphoribosyl-4-carboxy-5-aminoimidazole → SAICAR + ADP + Phosphate + 2 H+ in the cytosol. Phosphoribosylaminoimidazole-Succinocarboxamide Synthetase (EC 6.3.2.6), encoded by pra:PALO_01055.
- ADPribose + H2O → AMP + 2 H+ + ribose-5-phosphate in the cytosol. Adp-Ribose Pyrophosphatase (EC 3.6.1.-, 3.6.1.13, 3.6.1.21), encoded by mta:Moth_1504.
- XppppX + H2O → H+ + XMP + XTP in the cytosol. P1,P4-Bis(5'-nucleosyl)-tetraphosphate nucleotidohydrolase (EC 3.6.1.17), encoded by tth:TT_C1859.
- XTP + H2O → PPi + 2 H+ + XMP in the cytosol. XTP pyrophosphohydrolase (EC 3.6.1.-, 3.6.1.19, 3.6.1.66), encoded by pad:TIIST44_07480 or cst:CLOST_0588 or pac:PPA1673.
- GppppG + H2O → GTP + H+ + GMP in the cytosol. Bis(5'-Nucleosyl)-Tetraphosphatase (Asymmetrical) (EC 3.6.1.17), encoded by tth:TT_C1859.